521393.3 (emmamglass/ProbioticsAndWomensHealth): Pyrimidine metabolism
Organism: Actinomyces timonensis DSM 23838
38 reactions and 34 genes.
The model file names no subsystems; reactions are grouped by the subsystem or pathway that their identifiers have in BiGG, VMH, KEGG or MetaCyc, so a group may be only a fragment of its pathway.
Identifiers like deq:XM25_18050 are KEGG genes, often of other species, which seem to stand in for this genome's matching genes.

reaction | equation | compartment | EC | gene rule | PMID
rxn00719_c: 5,6-Dihydrouracil:NAD+ oxidoreductase | Hydrouracil + NAD <-> Uracil + NADH + H+ | cytosol | 1.3.1.1 | deq:XM25_18050 | -
rxn01799_c: deoxyuridine:orthophosphate 2-deoxy-D-ribosyltransferase | Deoxyuridine + Phosphate <-> Uracil + deoxyribose-1-phosphate | cytosol | 2.4.2.1, 2.4.2.23, 2.4.2.3 | ane:AN27039_0084 or actp:B6G06_00570 or asla:NCTC11923_01612 | -
rxn29942_c: UMP diphosphorylase | Uracil + PRPP -> PPi + H+ + UMP | cytosol | 2.4.2.9 | actc:CHIBA101_2282 or actc:CHIBA101_1300 | -
rxn32095_c: Ump Kinase | ATP + H+ + UMP <-> ADP + UDP | cytosol | 2.7.4.14, 2.7.4.22, 2.7.4.4 | gez:FE251_07890 or actp:B6G06_05890 | -
rxn31059_c: Rxnqt-4150 | H2O + UMP -> Uridine + Phosphate | cytosol | 3.1.3.5 | bana:BARAN1_0251 | -
rxn01146_c: Thymidine:Phosphate Deoxy-Alpha-D-Ribosyltransferase | Thymidine + Phosphate <-> deoxyribose-1-phosphate + Thymine | cytosol | 2.4.2.2, 2.4.2.4 | ane:AN27039_0084 | -
rxn01027_c: 5,6-Dihydrothymine:NAD+ oxidoreductase | Dihydrothymine + NAD <-> Thymine + NADH + H+ | cytosol | 1.3.1.1 | deq:XM25_18050 | -
rxn38060_c: CARBPSYN-RXN | H2CO3 + H2O + 2 ATP + L-Glutamine -> Carbamoylphosphate + 2 ADP + Phosphate + L-Glutamate + 2 H+ | cytosol | 6.3.5.5 | haxi:HAALTHF_04080n or actc:CHIBA101_1296 or actp:B6G06_04320 | -
rxn35448_c: ASPCARBTRANS-RXN | L-Aspartate + Carbamoylphosphate -> Phosphate + H+ + N-Carbamoyl-L-aspartate | cytosol | 2.1.3.2 | actc:CHIBA101_1299 | -
rxn35449_c: Dihydroorotase | N-Carbamoyl-L-aspartate + H+ <-> H2O + S-Dihydroorotate | cytosol | 3.5.2.3 | actp:B6G06_04315 or paut:Pdca_31460 | -
rxn31423_c: (S)-dihydroorotate:quinone oxidoreductase | S-Dihydroorotate + Chinone <-> Orotate + Quinol | cytosol | 1.3.5.2 | actp:B6G06_03745 | -
rxn38243_c: OPRT | Orotidylic acid + PPi + H+ <-> PRPP + Orotate | cytosol | 2.4.2.10 | actc:CHIBA101_0342 | -
rxn27766_c: Cytidylate Kinase | ATP + CMP + H+ <-> ADP + CDP | cytosol | 2.7.4.14, 2.7.4.25 | gez:FE251_07890 | -
rxn30430_c: 2'-Deoxycytidine diphosphate:oxidized-thioredoxin 2'-oxidoreductase | CDP + trdrd <-> dCDP + H2O + trdox | cytosol | 1.17.4.1 | actc:CHIBA101_2334 or jpo:G7058_09485 or actc:CHIBA101_2323 | -
rxn28376_c: Cytidylate Kinase | dCMP + ATP + H+ <-> ADP + dCDP | cytosol | 2.7.4.14, 2.7.4.25 | gez:FE251_07890 | -
rxn32308_c: Dcdp Phosphotransferase | ATP + dCDP <-> ADP + dCTP | cytosol | 2.7.4.6 | actc:CHIBA101_1728 | -
rxn32567_c: Dctp Deaminase | dCTP + H2O + H+ <-> dUTP + NH3 | cytosol | 3.5.4.13 | actp:B6G06_08525 | -
rxn32257_c: Dutp Pyrophosphatase | H2O + dUTP -> dUMP + PPi + 2 H+ | cytosol | 3.6.1.19, 3.6.1.23 | cst:CLOST_0588 or actp:B6G06_02870 | -
rxn32556_c: 5,10-Methylenetetrahydrofolate:dUMP C-methyltransferase | 5-10-Methylenetetrahydrofolate + dUMP -> dTMP + Dihydrofolate | cytosol | 2.1.1.45 | actc:CHIBA101_0877 | -
rxn33672_c: Thymidylate Kinase | ATP + H+ + dTMP <-> dTDP + ADP | cytosol | 2.7.4.12, 2.7.4.13, 2.7.4.9 | sna:Snas_0844 or actp:B6G06_08770 | -
rxn32898_c: Dtdp Phosphotransferase | ATP + dTDP <-> ADP + TTP | cytosol | 2.7.4.6 | actc:CHIBA101_1728 | -
rxn29955_c: 5'-nucleotidase (dTMP) | H2O + dTMP -> Phosphate + Thymidine | cytosol | 3.1.3.35, 3.1.3.5 | bana:BARAN1_0251 | -
rxn30447_c: ATP:dUMP phosphotransferase | ATP + H+ + dUMP <-> ADP + dUDP | cytosol | 2.7.4.4, 2.7.4.9 | sna:Snas_0844 or actp:B6G06_08770 | -
rxn30431_c: 2'-Deoxyuridine 5'-diphosphate:oxidized-thioredoxin | UDP + trdrd <-> dUDP + trdox + H2O | cytosol | 1.17.4.1 | actc:CHIBA101_2334 or jpo:G7058_09485 or actc:CHIBA101_2323 | -
rxn33340_c: Dudp Phosphotransferase | ATP + dUDP <-> ADP + dUTP | cytosol | 2.7.4.6 | actc:CHIBA101_1728 | -
rxn32758_c: Thioredoxin Reductase (Nadph) | NADPH + H+ + trdox <-> NADP + trdrd | cytosol | 1.6.4.5, 1.8.1.9 | git:C6V83_10585 or mjl:Mjls_5689 or actc:CHIBA101_2410 | -
rxn29956_c: 5'-Nucleotidase (Dump) | H2O + dUMP -> Phosphate + Deoxyuridine | cytosol | 3.1.3.5 | bana:BARAN1_0251 | -
rxn32981_c: ATP:CDP phosphotransferase | ATP + CDP <-> ADP + CTP | cytosol | 2.7.4.6 | actc:CHIBA101_1728 | -
rxn00407_c: CTP aminohydrolase | CTP + H2O + H+ <-> NH3 + UTP | cytosol | 3.5.4.13 | actp:B6G06_08525 | -
rxn33550_c: ATP:UDP phosphotransferase | ATP + UDP <-> ADP + UTP | cytosol | 2.7.4.6 | actc:CHIBA101_1728 | -
rxn33242_c: CTP synthase | H2O + ATP + L-Glutamine + UTP -> ADP + Phosphate + L-Glutamate + CTP + 2 H+ | cytosol | 6.3.4.2 | ard:AXF14_09560 | -
rxn32058_c: Utp:Ammonia Ligase (Adp-Forming) | ATP + NH3 + UTP -> ADP + Phosphate + CTP + 2 H+ | cytosol | 6.3.4.2 | ard:AXF14_09560 | -
rxn38244_c: ODCase | H+ + Orotidylic acid -> CO2 + UMP | cytosol | 4.1.1.23 | actc:CHIBA101_1295 | -
rxn00107_c: Atp:2'-Deoxy-5-Hydroxymethylcytidine-5'-Diphosphate Phosphotransferase | 2'-Deoxy-5-hydroxymethylcytidine-5'-diphosphate + ATP <-> 2'-Deoxy-5-hydroxymethylcytidine-5'-triphosphate + ADP | cytosol | 2.7.4.6 | actc:CHIBA101_1728 | -
rxn16149_c: 3-Hydroxypropionate:Nadp+ Oxidoreductase | Hydracrylic acid + NADP <-> NADPH + H+ + 3-Oxopropanoate | cytosol | 1.1.1.-, 1.1.1.298 | rbi:RB2501_07645 | -
rxn29952_c: 5'-Nucleotidase (Dcmp) | H2O + dCMP -> Deoxycytidine + Phosphate | cytosol | 3.1.3.-, 3.1.3.5 | bana:BARAN1_0251 | -
rxn32982_c: Cytidine-5'-Monophosphate Phosphohydrolase | H2O + CMP -> Phosphate + Cytidine | cytosol | 3.1.3.5, 3.1.3.91 | bana:BARAN1_0251 | -
rxn00365_c: ATP:cytidine 5'-phosphotransferase | Cytidine + ATP <-> ADP + CMP + H+ | cytosol | 2.7.1.-, 2.7.1.213, 2.7.1.48 | msub:BK009_00895 | -